Generated from BioCyc Pathway/Genome Database (AgileBioFoundry/synelcyc): PWY0-166, PWY-6545
Organism: an organism or community that the file does not name
4 reactions and 3 genes.

reaction | equation | compartment | EC | gene rule | PMID
CDPREDUCT-RXN | CDP + a reduced thioredoxin → dCDP + an oxidized thioredoxin + H2O | CCO-CYTOSOL | 1.17.4.1 | SYNPCC7942_1609 | -
UDPREDUCT-RXN | UDP + a reduced thioredoxin → dUDP + an oxidized thioredoxin + H2O | CCO-CYTOSOL | 1.17.4.1 | SYNPCC7942_1609 | -
ATP:nucleoside-diphosphate phosphatransferase | dUDP + ATP → dUTP + ADP | CCO-CYTOSOL | 2.7.4.6 | SYNPCC7942_2497 | -
dUTP nucleotidohydrolase | H2O + dUTP → H+ + dUMP + diphosphate | CCO-CYTOSOL | 3.6.1.19, 3.6.1.23 | SYNPCC7942_0717 | -